One subsystem of L_lactis_NZ9000 (DriesClose/Validation-PaRMMoSaHN), a genome-scale metabolic model of an organism or community that the file does not name: 10 reactions and 9 genes.

- L-Glutamate <-> D-Glutamate in the cytosol. glutamate racemase (EC 5.1.1.3), encoded by KDHFCO_06185. KEGG R00260; MetaNetX MNXR100288.
- ATP + D-Glutamate + UDP-N-acetylmuramoyl-L-alanine -> Phosphate + H+ + ADP + UDP-N-acetylmuramoyl-L-alanyl-D-glutamate in the cytosol. UDP-N-acetylmuramoyl-L-alanine:D-glutamate ligase(ADP-forming) (EC 6.3.2.9), encoded by KDHFCO_04770. KEGG R02783; MetaNetX MNXR105038.
- ATP + L-Lysine + UDP-N-acetylmuramoyl-L-alanyl-D-glutamate -> Phosphate + H+ + ADP + UDP-N-acetylmuramoyl-L-alanyl-D-glutamyl-L-lysine in the cytosol. UDP-N-acetylmuramoyl-L-alanyl-D-glutamate:L-lysine gamma-ligase (ADP-forming) (EC 6.3.2.7), encoded by KDHFCO_10315.
- ATP + Ala-Ala + UDP-N-acetylmuramoyl-L-alanyl-D-glutamyl-L-lysine -> Phosphate + H+ + ADP + UDP-N-acetylmuramoyl-L-alanyl-D-glutamyl-L-lysyl-D-alanyl-D-alanine in the cytosol. UDP-N-acetylmuramoyl-L-alanyl-D-glutamyl-L-lysine:alanyl-D-alanine ligase (ADP-forming) (EC 6.3.2.10), encoded by KDHFCO_01910.
- Phosphoenolpyruvate + UDP-N-acetylglucosamine -> Phosphate + UDP-N-acetylglucosamine enolpyruvate in the cytosol. Phosphoenolpyruvate:UDP-N-acetyl-D-glucosamine 1-carboxyvinyl-transferase (EC 2.5.1.7), encoded by KDHFCO_01735 or KDHFCO_02685. KEGG R00660; MetaNetX MNXR105032.
- H+ + NADH + UDP-N-acetylglucosamine enolpyruvate -> NAD + UDP-MurNAc in the cytosol. UDP-N-acetylmuramate:NADP+ oxidoreductase (EC 1.3.1.98, 1.1.1.158), encoded by KDHFCO_06970. MetaNetX MNXR108012.
- ATP + L-Alanine + UDP-MurNAc -> Phosphate + H+ + ADP + UDP-N-acetylmuramoyl-L-alanine in the cytosol. UDP-N-acetylmuramate:L-alanine ligase (ADP-forming) (EC 6.3.2.8), encoded by KDHFCO_12020. MetaNetX MNXR105039.
- H+ + NADPH + UDP-N-acetylglucosamine enolpyruvate -> NADP + UDP-MurNAc in the cytosol. UDP-N-acetylmuramate:NADP+ oxidoreductase (EC 1.3.1.98, 1.1.1.158), encoded by KDHFCO_06970. MetaNetX MNXR105041.
- ATP + 2 D-Alanine -> Phosphate + H+ + ADP + Ala-Ala in the cytosol. D-AlanineD-Alanine ligase (ADP-forming) (EC 6.3.2.4), encoded by KDHFCO_01905. KEGG R01150; MetaNetX MNXR95678.
- ATP + Ala-Ala + UDP-N-acetylmuramoyl-L-alanyl-D-gamma-glutamyl-meso-2-6-diaminopimelate -> Phosphate + H+ + ADP + UDP-N-acetylmuramoyl-L-alanyl-D-glutamyl-6-carboxy-L-lysyl-D-alanyl- D-alanine in the cytosol. UDP-N-acetylmuramoyl-L-alanyl-D-glutamyl-meso-2,6-diaminoheptanedioate:D-alanyl-D-alanine ligase(ADP-forming) (EC 6.3.2.10), encoded by KDHFCO_01910. KEGG R04617; MetaNetX MNXR109004.

Genes: KDHFCO_06185, KDHFCO_01735, KDHFCO_02685, KDHFCO_01905, KDHFCO_04770, KDHFCO_10315, KDHFCO_06970, KDHFCO_12020, KDHFCO_01910

Subsystem: UDP-N-acetylmuramoyl-pentapeptide biosynthesis II (lysine-containing)